EMBL GEMs Ruminococcus torques ATCC 27756: Cell Envelope Biosynthesis
Organism: Ruminococcus torques ATCC 27756
94 reactions and 27 genes.
The model file names no subsystems; reactions are grouped by the subsystem or pathway that their identifiers have in BiGG, VMH, KEGG or MetaCyc, so a group may be only a fragment of its pathway.

- Acetoacetyl-ACP + H+ + Nicotinamide adenine dinucleotide phosphate - reduced <-> (3R)-3-Hydroxyacyl-[acyl-carrier protein] + Nicotinamide adenine dinucleotide phosphate in the cytosol. 3-oxoacyl-[acyl-carrier-protein] reductase (n-C4:0) (EC 1.1.1.100), encoded by WP_004846756.1 or WP_009243634.1.
- (3R)-3-Hydroxyacyl-[acyl-carrier protein] -> But-2-enoyl-[acyl-carrier protein] + H2O in the cytosol. 3-hydroxyacyl-[acyl-carrier-protein] dehydratase (n-C4:0) (EC 4.2.1.58), encoded by WP_004845950.1.
- But-2-enoyl-[acyl-carrier protein] + H+ + Nicotinamide adenine dinucleotide - reduced -> Butyryl-ACP (n-C4:0ACP) + Nicotinamide adenine dinucleotide in the cytosol. Enoyl-[acyl-carrier-protein] reductase (NADH) (n-C4:0) (EC 2.3.1.-), encoded by WP_009321339.1.
- Butyryl-ACP (n-C4:0ACP) + H+ + Malonyl-[acyl-carrier protein] -> 3-Oxohexanoyl-[acyl-carrier protein] + Acyl carrier protein + CO2 in the cytosol. 3-oxoacyl-[acyl-carrier-protein] synthase (n-C6:0) (EC 2.3.1.86), encoded by WP_004845952.1.
- 3-Oxohexanoyl-[acyl-carrier protein] + H+ + Nicotinamide adenine dinucleotide phosphate - reduced <-> (R)-3-Hydroxyhexanoyl-[acyl-carrier protein] + Nicotinamide adenine dinucleotide phosphate in the cytosol. 3-oxoacyl-[acyl-carrier-protein] reductase (n-C6:0) (EC 2.3.1.86), encoded by WP_004846756.1 or WP_009243634.1.
- (R)-3-Hydroxyhexanoyl-[acyl-carrier protein] -> H2O + Trans-Hex-2-enoyl-[acyl-carrier protein] in the cytosol. 3-hydroxyacyl-[acyl-carrier-protein] dehydratase (n-C6:0) (EC 4.2.1.59), encoded by WP_004845950.1.
- H+ + Nicotinamide adenine dinucleotide - reduced + Trans-Hex-2-enoyl-[acyl-carrier protein] -> Hexanoyl-ACP (n-C6:0ACP) + Nicotinamide adenine dinucleotide in the cytosol. Enoyl-[acyl-carrier-protein] reductase (NADH) (n-C6:0) (EC 2.3.1.-), encoded by WP_009321339.1.
- H+ + Hexanoyl-ACP (n-C6:0ACP) + Malonyl-[acyl-carrier protein] -> 3-Oxooctanoyl-[acyl-carrier protein] + Acyl carrier protein + CO2 in the cytosol. 3-oxoacyl-[acyl-carrier-protein] synthase (n-C8:0) (EC 2.3.1.86), encoded by WP_004845952.1.
- 3-Oxooctanoyl-[acyl-carrier protein] + H+ + Nicotinamide adenine dinucleotide phosphate - reduced <-> (R)-3-Hydroxyoctanoyl-[acyl-carrier protein] + Nicotinamide adenine dinucleotide phosphate in the cytosol. 3-oxoacyl-[acyl-carrier-protein] reductase (n-C8:0) (EC 2.3.1.86), encoded by WP_004846756.1 or WP_009243634.1.
- (R)-3-Hydroxyoctanoyl-[acyl-carrier protein] -> H2O + Trans-Oct-2-enoyl-[acyl-carrier protein] in the cytosol. 3-hydroxyacyl-[acyl-carrier-protein] dehydratase (n-C8:0) (EC 4.2.1.59), encoded by WP_004845950.1.
- H+ + Nicotinamide adenine dinucleotide - reduced + Trans-Oct-2-enoyl-[acyl-carrier protein] -> Nicotinamide adenine dinucleotide + Octanoyl-ACP (n-C8:0ACP) in the cytosol. Enoyl-[acyl-carrier-protein] reductase (NADH) (n-C8:0) (EC 2.3.1.-), encoded by WP_009321339.1.
- H+ + Malonyl-[acyl-carrier protein] + Octanoyl-ACP (n-C8:0ACP) -> 3-Oxodecanoyl-[acyl-carrier protein] + Acyl carrier protein + CO2 in the cytosol. 3-oxoacyl-[acyl-carrier-protein] synthase (n-C10:0) (EC 2.3.1.86), encoded by WP_004845952.1.
- 3-Oxodecanoyl-[acyl-carrier protein] + H+ + Nicotinamide adenine dinucleotide phosphate - reduced <-> (R)-3-Hydroxydecanoyl-[acyl-carrier protein] + Nicotinamide adenine dinucleotide phosphate in the cytosol. 3-oxoacyl-[acyl-carrier-protein] reductase (n-C10:0) (EC 2.3.1.86), encoded by WP_004846756.1 or WP_009243634.1.
- (R)-3-Hydroxydecanoyl-[acyl-carrier protein] -> H2O + Trans-Dec-2-enoyl-[acyl-carrier protein] in the cytosol. 3-hydroxyacyl-[acyl-carrier-protein] dehydratase (n-C10:0) (EC 4.2.1.59), encoded by WP_004845950.1.
- H+ + Nicotinamide adenine dinucleotide - reduced + Trans-Dec-2-enoyl-[acyl-carrier protein] -> Decanoyl-ACP (n-C10:0ACP) + Nicotinamide adenine dinucleotide in the cytosol. Enoyl-[acyl-carrier-protein] reductase (NADH) (n-C10:0) (EC 2.3.1.-), encoded by WP_009321339.1.
- Decanoyl-ACP (n-C10:0ACP) + H+ + Malonyl-[acyl-carrier protein] -> 3-Oxododecanoyl-[acyl-carrier protein] + Acyl carrier protein + CO2 in the cytosol. 3-oxoacyl-[acyl-carrier-protein] synthase (n-C12:0) (EC 2.3.1.86), encoded by WP_004845952.1.
- 3-Oxododecanoyl-[acyl-carrier protein] + H+ + Nicotinamide adenine dinucleotide phosphate - reduced <-> (R)-3-Hydroxydodecanoyl-[acyl-carrier protein] + Nicotinamide adenine dinucleotide phosphate in the cytosol. 3-oxoacyl-[acyl-carrier-protein] reductase (n-C12:0) (EC 2.3.1.86), encoded by WP_004846756.1 or WP_009243634.1.
- (R)-3-Hydroxydodecanoyl-[acyl-carrier protein] -> H2O + Trans-Dodec-2-enoyl-[acyl-carrier protein] in the cytosol. 3-hydroxyacyl-[acyl-carrier-protein] dehydratase (n-C12:0) (EC 4.2.1.59), encoded by WP_004845950.1.
- H+ + Nicotinamide adenine dinucleotide - reduced + Trans-Dodec-2-enoyl-[acyl-carrier protein] -> Dodecanoyl-ACP (n-C12:0ACP) + Nicotinamide adenine dinucleotide in the cytosol. Enoyl-[acyl-carrier-protein] reductase (NADH) (n-C12:0) (EC 2.3.1.-), encoded by WP_009321339.1.
- Dodecanoyl-ACP (n-C12:0ACP) + H+ + Malonyl-[acyl-carrier protein] -> 3-Oxotetradecanoyl-[acyl-carrier protein] + Acyl carrier protein + CO2 in the cytosol. 3-oxoacyl-[acyl-carrier-protein] synthase (n-C14:0) (EC 2.3.1.86), encoded by WP_004845952.1.
- 3-Oxotetradecanoyl-[acyl-carrier protein] + H+ + Nicotinamide adenine dinucleotide phosphate - reduced <-> (R)-3-Hydroxytetradecanoyl-[acyl-carrier protein] + Nicotinamide adenine dinucleotide phosphate in the cytosol. 3-oxoacyl-[acyl-carrier-protein] reductase (n-C14:0) (EC 2.3.1.86), encoded by WP_004846756.1 or WP_009243634.1.
- (R)-3-Hydroxytetradecanoyl-[acyl-carrier protein] -> H2O + Trans-Tetradec-2-enoyl-[acyl-carrier protein] in the cytosol. 3-hydroxyacyl-[acyl-carrier-protein] dehydratase (n-C14:0) (EC 4.2.1.59), encoded by WP_004845950.1.
- H+ + Nicotinamide adenine dinucleotide - reduced + Trans-Tetradec-2-enoyl-[acyl-carrier protein] -> Myristoyl-ACP (n-C14:0ACP) + Nicotinamide adenine dinucleotide in the cytosol. Enoyl-[acyl-carrier-protein] reductase (NADH) (n-C14:0) (EC 2.3.1.-), encoded by WP_009321339.1.
- H+ + Malonyl-[acyl-carrier protein] + Myristoyl-ACP (n-C14:0ACP) -> 3-Oxohexadecanoyl-[acyl-carrier protein] + Acyl carrier protein + CO2 in the cytosol. 3-oxoacyl-[acyl-carrier-protein] synthase (n-C16:0) (EC 2.3.1.86), encoded by WP_004845952.1.
- 3-Oxohexadecanoyl-[acyl-carrier protein] + H+ + Nicotinamide adenine dinucleotide phosphate - reduced <-> R-3-hydroxypalmitoyl-[acyl-carrier protein] + Nicotinamide adenine dinucleotide phosphate in the cytosol. 3-oxoacyl-[acyl-carrier-protein] reductase (n-C16:0) (EC 2.3.1.86), encoded by WP_004846756.1 or WP_009243634.1.
- R-3-hydroxypalmitoyl-[acyl-carrier protein] -> H2O + Trans-Hexadec-2-enoyl-[acyl-carrier protein] in the cytosol. 3-hydroxyacyl-[acyl-carrier-protein] dehydratase (n-C16:0) (EC 4.2.1.59), encoded by WP_004845950.1.
- H+ + Nicotinamide adenine dinucleotide - reduced + Trans-Hexadec-2-enoyl-[acyl-carrier protein] -> Nicotinamide adenine dinucleotide + Palmitoyl-ACP (n-C16:0ACP) in the cytosol. Enoyl-[acyl-carrier-protein] reductase (NADH) (n-C16:0) (EC 1.3.1.9), encoded by WP_009321339.1.
- H+ + Malonyl-[acyl-carrier protein] + Palmitoyl-ACP (n-C16:0ACP) -> 3-Oxooctadecanoyl-[acyl-carrier protein] + Acyl carrier protein + CO2 in the cytosol. 3-oxoacyl-[acyl-carrier-protein] synthase (n-C18:0) (EC 2.3.1.41), encoded by WP_004845952.1.
- 3-Oxooctadecanoyl-[acyl-carrier protein] + H+ + Nicotinamide adenine dinucleotide phosphate - reduced <-> (R)-3-Hydroxyoctadecanoyl-[acyl-carrier protein] + Nicotinamide adenine dinucleotide phosphate in the cytosol. 3-oxoacyl-[acyl-carrier-protein] reductase (n-C18:0) (EC 1.1.1.100), encoded by WP_004846756.1 or WP_009243634.1.
- (R)-3-Hydroxyoctadecanoyl-[acyl-carrier protein] -> H2O + Trans-octadec-2-enoyl-[acyl-carrier protein] in the cytosol. 3-hydroxyacyl-[acyl-carrier-protein] dehydratase (n-C18:0) (EC 4.2.1.61), encoded by WP_004845950.1.
- H+ + Nicotinamide adenine dinucleotide - reduced + Trans-octadec-2-enoyl-[acyl-carrier protein] -> Nicotinamide adenine dinucleotide + Octadecanoyl-ACP (n-C18:0ACP) in the cytosol. Enoyl-[acyl-carrier-protein] reductase (NADH) (n-C18:0) (EC 1.3.1.9), encoded by WP_009321339.1.
- Acyl carrier protein + ATP + Tetradecanoate (n-C14:0) -> AMP + Myristoyl-ACP (n-C14:0ACP) + Diphosphate in the cytosol. Acyl-[acyl-carrier-protein] synthetase (n-C14:0) (EC 6.2.1.20), no gene assigned.
- Acyl carrier protein + ATP + Hexadecanoate (n-C16:0) -> AMP + Palmitoyl-ACP (n-C16:0ACP) + Diphosphate in the cytosol. Acyl-[acyl-carrier-protein] synthetase  (n-C16:0) (EC 6.2.1.20), no gene assigned.
- Acyl carrier protein + ATP + Hexadecenoate (n-C16:1) -> AMP + Cis-hexadec-9-enoyl-[acyl-carrier protein] (n-C16:1) + Diphosphate in the cytosol. Acyl-[acyl-carrier-protein] synthetase  (n-C16:1), no gene assigned.
- H+ + Cis-hexadec-9-enoyl-[acyl-carrier protein] (n-C16:1) + Malonyl-[acyl-carrier protein] -> 3-oxo-cis-vacc-11-enoyl-[acyl-carrier protein] + Acyl carrier protein + CO2 in the cytosol. 3-oxoacyl-[acyl-carrier-protein] synthase (n-C18:1) (EC 2.3.1.179), encoded by WP_004845952.1.
- 3-oxo-cis-vacc-11-enoyl-[acyl-carrier protein] + H+ + Nicotinamide adenine dinucleotide phosphate - reduced -> (R)-3-hydroxy-cis-vacc-11-enoyl-[acyl-carrier protein] + Nicotinamide adenine dinucleotide phosphate in the cytosol. 3-oxoacyl-[acyl-carrier-protein] reductase (n-C18:1) (EC 1.1.1.100), encoded by WP_004846756.1 or WP_009243634.1.
- (R)-3-hydroxy-cis-vacc-11-enoyl-[acyl-carrier protein] -> H2O + Trans-3-cis-11-vacceoyl-[acyl-carrier protein] in the cytosol. 3-hydroxyacyl-[acyl-carrier-protein] dehydratase (n-C18:1) (EC 4.2.1.61), encoded by WP_004845950.1.
- H+ + Nicotinamide adenine dinucleotide - reduced + Trans-3-cis-11-vacceoyl-[acyl-carrier protein] -> Nicotinamide adenine dinucleotide + Cis-octadec-11-enoyl-[acyl-carrier protein] (n-C18:1) in the cytosol. Enoyl-[acyl-carrier-protein] reductase (NADH) (n-C18:1) (EC 1.3.1.9), encoded by WP_009321339.1.
- Acyl carrier protein + ATP + Octadecenoate (n-C18:1) -> AMP + Cis-octadec-11-enoyl-[acyl-carrier protein] (n-C18:1) + Diphosphate in the cytosol. Acyl-[acyl-carrier-protein] synthetase  (n-C18:1), no gene assigned.
- Acyl carrier protein + ATP + Octadecanoate (n-C18:0) -> AMP + Octadecanoyl-ACP (n-C18:0ACP) + Diphosphate in the cytosol. Acyl-[acyl-carrier-protein] synthetase  (n-C18:0) (EC 6.2.1.20), no gene assigned.
- Acyl carrier protein + ATP + Dodecanoate (n-C12:0) -> AMP + Dodecanoyl-ACP (n-C12:0ACP) + Diphosphate in the cytosol. Acyl-[acyl-carrier-protein] synthetase  (n-C12:0) (EC 6.2.1.), no gene assigned.
- Trans-Dec-2-enoyl-[acyl-carrier protein] <-> Cis-dec-3-enoyl-[acyl-carrier protein] (n-C10:1) in the cytosol. Trans-2-decenoyl-ACP isomerase, no gene assigned.
- Cis-dec-3-enoyl-[acyl-carrier protein] (n-C10:1) + H+ + Malonyl-[acyl-carrier protein] -> 3-oxo-cis-dodec-5-enoyl-[acyl-carrier protein] + Acyl carrier protein + CO2 in the cytosol. 3-oxoacyl-[acyl-carrier-protein] synthase (n-C12:1) (EC 2.3.1.41), encoded by WP_004845952.1.
- 3-oxo-cis-dodec-5-enoyl-[acyl-carrier protein] + H+ + Nicotinamide adenine dinucleotide phosphate - reduced -> (R)-3-hydroxy-cis-dodec-5-enoyl-[acyl-carrier protein] + Nicotinamide adenine dinucleotide phosphate in the cytosol. 3-oxoacyl-[acyl-carrier-protein] reductase (n-C12:1) (EC 1.1.1.100), encoded by WP_004846756.1 or WP_009243634.1.
- (R)-3-hydroxy-cis-dodec-5-enoyl-[acyl-carrier protein] -> H2O + Trans-3-cis-5-dodecenoyl-[acyl-carrier protein] in the cytosol. 3-hydroxyacyl-[acyl-carrier-protein] dehydratase (n-C12:1) (EC 4.2.1.61), encoded by WP_004845950.1.
- H+ + Nicotinamide adenine dinucleotide - reduced + Trans-3-cis-5-dodecenoyl-[acyl-carrier protein] -> Cis-dodec-5-enoyl-[acyl-carrier protein] (n-C12:1) + Nicotinamide adenine dinucleotide in the cytosol. Enoyl-[acyl-carrier-protein] reductase (NADH) (n-C12:1) (EC 1.3.1.9), encoded by WP_009321339.1.
- Cis-dodec-5-enoyl-[acyl-carrier protein] (n-C12:1) + H+ + Malonyl-[acyl-carrier protein] -> 3-oxo-cis-myristol-7-eoyl-[acyl-carrier protein] + Acyl carrier protein + CO2 in the cytosol. 3-oxoacyl-[acyl-carrier-protein] synthase (n-C14:1) (EC 2.3.1.41), encoded by WP_004845952.1.
- 3-oxo-cis-myristol-7-eoyl-[acyl-carrier protein] + H+ + Nicotinamide adenine dinucleotide phosphate - reduced -> (R)-3-hydroxy-cis-myristol-7-eoyl-[acyl-carrier protein] + Nicotinamide adenine dinucleotide phosphate in the cytosol. 3-oxoacyl-[acyl-carrier-protein] reductase (n-C14:1) (EC 1.1.1.100), encoded by WP_004846756.1 or WP_009243634.1.
- (R)-3-hydroxy-cis-myristol-7-eoyl-[acyl-carrier protein] -> H2O + Trans-3-cis-7-myristoleoyl-[acyl-carrier protein] in the cytosol. 3-hydroxyacyl-[acyl-carrier-protein] dehydratase (n-C14:1) (EC 4.2.1.61), encoded by WP_004845950.1.
- H+ + Nicotinamide adenine dinucleotide - reduced + Trans-3-cis-7-myristoleoyl-[acyl-carrier protein] -> Nicotinamide adenine dinucleotide + Cis-tetradec-7-enoyl-[acyl-carrier protein] (n-C14:1) in the cytosol. Enoyl-[acyl-carrier-protein] reductase (NADH) (n-C14:1) (EC 1.3.1.9), encoded by WP_009321339.1.
- H+ + Malonyl-[acyl-carrier protein] + Cis-tetradec-7-enoyl-[acyl-carrier protein] (n-C14:1) -> 3-oxo-cis-palm-9-eoyl-[acyl-carrier protein] + Acyl carrier protein + CO2 in the cytosol. 3-oxoacyl-[acyl-carrier-protein] synthase (n-C16:1) (EC 2.3.1.41), encoded by WP_004845952.1.
- 3-oxo-cis-palm-9-eoyl-[acyl-carrier protein] + H+ + Nicotinamide adenine dinucleotide phosphate - reduced -> (R)-3-hydroxy-cis-palm-9-eoyl-[acyl-carrier protein] + Nicotinamide adenine dinucleotide phosphate in the cytosol. 3-oxoacyl-[acyl-carrier-protein] reductase (n-C16:1) (EC 1.1.1.100), encoded by WP_004846756.1 or WP_009243634.1.
- (R)-3-hydroxy-cis-palm-9-eoyl-[acyl-carrier protein] -> H2O + Trans-3-cis-9-palmitoleoyl-[acyl-carrier protein] in the cytosol. 3-hydroxyacyl-[acyl-carrier-protein] dehydratase (n-C16:1) (EC 4.2.1.61), encoded by WP_004845950.1.
- H+ + Nicotinamide adenine dinucleotide - reduced + Trans-3-cis-9-palmitoleoyl-[acyl-carrier protein] -> Cis-hexadec-9-enoyl-[acyl-carrier protein] (n-C16:1) + Nicotinamide adenine dinucleotide in the cytosol. Enoyl-[acyl-carrier-protein] reductase (NADH) (n-C16:1) (EC 1.3.1.9), encoded by WP_009321339.1.
- 2 D-Alanine + ATP <-> ADP + D-Alanyl-D-alanine + H+ + Phosphate in the cytosol. D-alanine-D-alanine ligase (reversible) (EC 6.3.2.4), encoded by WP_004847761.1.
- D-Alanyl-D-alanine + ATP + UDP-N-acetylmuramoyl-L-alanyl-D-gamma-glutamyl-meso-2,6-diaminopimelate -> ADP + H+ + Phosphate + UDP-N-acetylmuramoyl-L-alanyl-D-glutamyl-meso-2,6-diaminopimeloyl-D-alanyl-D-alanine in the cytosol. UDP-N-acetylmuramoyl-L-alanyl-D-glutamyl-meso-2,6-diaminopimeloyl-D-alanyl-D-alanine synthetase (EC 6.3.2.10), encoded by WP_009242404.1.
- Undecaprenyl phosphate + UDP-N-acetylmuramoyl-L-alanyl-D-glutamyl-meso-2,6-diaminopimeloyl-D-alanyl-D-alanine -> Undecaprenyl-diphospho-N-acetylmuramoyl-L-alanyl-D-glutamyl-meso-2,6-diaminopimeloyl-D-alanyl-D-alanine + UMP in the cytosol. Phospho-N-acetylmuramoyl-pentapeptide-transferase (meso-2,6-diaminopimelate) (EC 2.7.8.13), encoded by WP_004846514.1.
- UDP-N-acetyl-D-glucosamine + Undecaprenyl-diphospho-N-acetylmuramoyl-L-alanyl-D-glutamyl-meso-2,6-diaminopimeloyl-D-alanyl-D-alanine -> H+ + Undecaprenyl-diphospho-N-acetylmuramoyl-(N-acetylglucosamine)-L-ala-D-glu-meso-2,6-diaminopimeloyl-D-ala-D-ala + UDP in the cytosol. UDP-N-acetylglucosamine-N-acetylmuramyl-(pentapeptide)pyrophosphoryl-undecaprenol N-acetylglucosamine transferase (EC 2.4.1.227), encoded by WP_004847719.1.
- ATP [cytosol] + Coenzyme A [cytosol] + H+ [periplasm] + Tetradecenoate (n-C14:1) [periplasm] -> AMP [cytosol] + H+ [cytosol] + Diphosphate [cytosol] + Tetradecenoyl-CoA (n-C14:1CoA) [cytosol]. Fatty-acid-CoA ligase (tetradecenoate transport via vectoral Co-A coupling), no gene assigned.
- H2O + Tetradecenoyl-CoA (n-C14:1CoA) -> Coenzyme A + H+ + Tetradecenoate (n-C14:1) in the cytosol. Fatty-acid-CoA thioesterase (tetradecenoate), no gene assigned.
- ATP [cytosol] + Coenzyme A [cytosol] + H+ [periplasm] + Hexadecenoate (n-C16:1) [periplasm] -> AMP [cytosol] + H+ [cytosol] + Hexadecenoyl-CoA (n-C16:1CoA) [cytosol] + Diphosphate [cytosol]. Fatty-acid-CoA ligase (hexadecenoate transport via vectoral Co-A coupling), no gene assigned.
- H2O + Hexadecenoyl-CoA (n-C16:1CoA) -> Coenzyme A + H+ + Hexadecenoate (n-C16:1) in the cytosol. Fatty-acid-CoA thioesterase (hexadecenoate), encoded by WP_004845370.1.
- Acetyl-CoA + D-Glucosamine 1-phosphate -> N-Acetyl-D-glucosamine 1-phosphate + Coenzyme A + H+ in the cytosol. Glucosamine-1-phosphate N-acetyltransferase (EC 2.3.1.157), encoded by WP_004845711.1.
- N-Acetyl-D-glucosamine 1-phosphate + H+ + UTP -> Diphosphate + UDP-N-acetyl-D-glucosamine in the cytosol. UDP-N-acetylglucosamine diphosphorylase (EC 2.7.7.23), encoded by WP_004845711.1.
- Phosphoenolpyruvate + UDP-N-acetyl-D-glucosamine -> Phosphate + UDP-N-acetyl-3-O-(1-carboxyvinyl)-D-glucosamine in the cytosol. UDP-N-acetylglucosamine 1-carboxyvinyltransferase (EC 2.5.1.7), encoded by WP_009242493.1.
- H+ + Nicotinamide adenine dinucleotide phosphate - reduced + UDP-N-acetyl-3-O-(1-carboxyvinyl)-D-glucosamine -> Nicotinamide adenine dinucleotide phosphate + UDP-N-acetylmuramate in the cytosol. UDP-N-acetylenolpyruvoylglucosamine reductase (EC 1.3.1.98), encoded by WP_004847596.1.
- L-Alanine + ATP + UDP-N-acetylmuramate -> ADP + H+ + Phosphate + UDP-N-acetylmuramoyl-L-alanine in the cytosol. UDP-N-acetylmuramoyl-L-alanine synthetase (EC 6.3.2.8), encoded by WP_004846882.1.
- ATP + D-Glutamate + UDP-N-acetylmuramoyl-L-alanine -> ADP + H+ + Phosphate + UDP-N-acetylmuramoyl-L-alanyl-D-glutamate in the cytosol. UDP-N-acetylmuramoyl-L-alanyl-D-glutamate synthetase (EC 6.3.2.9), encoded by WP_004846513.1.
- Meso-2,6-Diaminoheptanedioate + ATP + UDP-N-acetylmuramoyl-L-alanyl-D-glutamate -> ADP + H+ + Phosphate + UDP-N-acetylmuramoyl-L-alanyl-D-gamma-glutamyl-meso-2,6-diaminopimelate in the cytosol. UDP-N-acetylmuramoyl-L-alanyl-D-glutamyl-meso-2,6-diaminopimelate synthetase (EC 6.3.2.13), encoded by WP_004845899.1 or WP_004847876.1.
- CTP + D-Glucose 1-phosphate + H+ <-> Diphosphate + CDP-glucose in the cytosol. Alpha-D-glucose cytidylyltransferase (EC 2.7.7.33), no gene assigned.
- CDP-glucose -> H2O + CDP-4-dehydro-6-deoxy-D-glucose in the cytosol. CDP glucose 4 6 dehydratase (EC 4.2.1.45), no gene assigned.
- H+ + Nicotinamide adenine dinucleotide - reduced + CDP-4-dehydro-6-deoxy-D-glucose -> H2O + Nicotinamide adenine dinucleotide + CDP-4-dehydro-3-6-dideoxy-D-glucose in the cytosol. CDP 4 dehydro 6 deoxyglucose reductase, no gene assigned.
- H+ + Nicotinamide adenine dinucleotide - reduced + CDP-4-dehydro-3-6-dideoxy-D-glucose -> Nicotinamide adenine dinucleotide + CDP-abequose in the cytosol. CDP abequose synthase, no gene assigned.
- DTTP + D-Glucose 1-phosphate + H+ -> DTDPglucose + Diphosphate in the cytosol. Glucose-1-phosphate thymidylyltransferase (EC 2.7.7.24), encoded by WP_004846573.1.
- DTDPglucose -> DTDP-4-dehydro-6-deoxy-D-glucose + H2O in the cytosol. DTDPglucose 4,6-dehydratase (EC 4.2.1.46), encoded by WP_004846571.1.
- DTDP-4-dehydro-6-deoxy-D-glucose -> DTDP-4-dehydro-6-deoxy-L-mannose in the cytosol. DTDP-4-dehydrorhamnose 3,5-epimerase (EC 5.1.3.13), no gene assigned.
- DTDP-4-dehydro-6-deoxy-L-mannose + H+ + Nicotinamide adenine dinucleotide phosphate - reduced -> DTDP-L-rhamnose + Nicotinamide adenine dinucleotide phosphate in the cytosol. DTDP-4-dehydrorhamnose reductase (EC 1.1.1.133), no gene assigned.
- D-Fructose 6-phosphate + L-Glutamine -> D-Glucosamine 6-phosphate + L-Glutamate in the cytosol. Glutamine-fructose-6-phosphate transaminase (EC 2.6.1.16), encoded by WP_004847921.1.
- D-Glucosamine 1-phosphate <-> D-Glucosamine 6-phosphate in the cytosol. Phosphoglucosamine mutase (EC 5.4.2.10), encoded by WP_004844913.1.
- D-Glutamate <-> L-Glutamate in the cytosol. Glutamate racemase (EC 5.1.1.3), encoded by WP_009242435.1.
- GDP + H+ + D-Mannose 1-phosphate -> GDP-D-mannose + Phosphate in the cytosol. Mannose-1-phosphate guanylyltransferase (GDP) (EC 2.7.7.22), no gene assigned.
- H2O + Two linked disacharide pentapeptide and tripeptide murein units (uncrosslinked, middle of chain) -> D-Alanine + Two linked disacharide tetrapeptide and tripeptide murein units (uncrosslinked, middle of chain) in the extracellular space. Murein D,D-carboxypeptidase (murein5p3p) (periplasm) (EC 3.4.16.4), encoded by WP_009242706.1 or WP_009242997.1.
- 2 Undecaprenyl-diphospho-N-acetylmuramoyl-(N-acetylglucosamine)-L-ala-D-glu-meso-2,6-diaminopimeloyl-D-ala-D-ala -> 2 H+ + Two linked disacharide pentapeptide murein units (uncrosslinked, middle of chain) + 2 Undecaprenyl diphosphate in the extracellular space. Murein polymerizing transglycosylase, encoded by WP_009320701.1.
- Two linked disacharide pentapeptide murein units (uncrosslinked, middle of chain) -> D-Alanine + Two disacharide linked murein units, pentapeptide crosslinked tetrapeptide (A2pm->D-ala) (middle of chain) in the extracellular space. Murein crosslinking transpeptidase 1A:(A2pm->D-ala) (periplasm), encoded by WP_009320701.1.
- H2O + Two disacharide linked murein units, pentapeptide crosslinked tetrapeptide (A2pm->D-ala) (middle of chain) -> D-Alanine + Two disacharide linked murein units, tetrapeptide corsslinked tetrapeptide (A2pm->D-ala) (middle of chain) in the extracellular space. Murein D,D-carboxypeptidase (murein5px4p) (periplasm) (EC 3.4.16.4), encoded by WP_009242706.1 or WP_009242997.1.
- Two linked disacharide pentapeptide murein units (uncrosslinked, middle of chain) -> D-Alanyl-D-alanine + Two disacharide linked murein units, pentapeptide corsslinked tripeptide (A2pm->A2pm) (middle of chain) in the extracellular space. Murein crosslinking transpeptidase 1B:(A2pm->A2pm) (periplasm), encoded by WP_009320701.1.
- H2O + Two linked disacharide pentapeptide murein units (uncrosslinked, middle of chain) -> D-Alanine + Two linked disacharide pentapeptide and tetrapeptide murein units (uncrosslinked, middle of chain) in the extracellular space. Murein D,D-carboxypeptidase (murein5p5p) (periplasm) (EC 3.4.16.4), encoded by WP_009242706.1 or WP_009242997.1.
- H2O + Two linked disacharide pentapeptide and tetrapeptide murein units (uncrosslinked, middle of chain) -> D-Alanine + Two linked disacharide tetrapeptide murein units (uncrosslinked, middle of chain) in the extracellular space. Murein D,D-carboxypeptidase (murein5p4p) (periplasm) (EC 3.4.16.4), encoded by WP_009242706.1 or WP_009242997.1.
- Two linked disacharide pentapeptide murein units (uncrosslinked, middle of chain) + Undecaprenyl-diphospho-N-acetylmuramoyl-(N-acetylglucosamine)-L-ala-D-glu-meso-2,6-diaminopimeloyl-D-ala-D-ala -> H+ + Three linked disacharide pentapeptide murein units (uncrosslinked, middle of chain) + Undecaprenyl diphosphate in the extracellular space. Murein polymerizing transglycosylase 2 (three linked units), encoded by WP_009320701.1.
- Three linked disacharide pentapeptide murein units (uncrosslinked, middle of chain) -> 2 D-Alanine + Three disacharide linked murein units (pentapeptide crosslinked tetrapeptide (A2pm->D-ala) tetrapeptide corsslinked tetrapeptide (A2pm->D-ala)) (middle of chain) in the extracellular space. Murein crosslinking transpeptidase 1A:(A2pm->D-ala) (periplasm), encoded by WP_009320701.1.
- H2O + Three disacharide linked murein units (pentapeptide crosslinked tetrapeptide (A2pm->D-ala) tetrapeptide corsslinked tetrapeptide (A2pm->D-ala)) (middle of chain) -> D-Alanine + Three disacharide linked murein units (tetrapeptide crosslinked tetrapeptide (A2pm->D-ala) & tetrapeptide corsslinked tetrapeptide (A2pm->D-ala)) (middle of chain) in the extracellular space. Murein D,D-carboxypeptidase (murein5px4px4p) (periplasm) (EC 3.4.16.4), encoded by WP_009242706.1 or WP_009242997.1.
- H2O + Undecaprenyl diphosphate -> H+ + Phosphate + Undecaprenyl phosphate in the extracellular space. Undecaprenyl-diphosphatase (periplasm), encoded by WP_004845926.1.
- Acetyl-CoA + Undecaprenyl diphosphate galactose-rhamnose-mannose-abequose -> Coenzyme A + Undecaprenyl diphosphate galactose-rhamnose-mannose-abequose-acetyl in the cytosol. O-antigen Acetyl-Transferase, no gene assigned.
- H2O + Undecaprenyl diphosphate -> H+ + Phosphate + Undecaprenyl phosphate in the cytosol. Undecaprenyl-diphosphatase, encoded by WP_004845362.1 or WP_004845926.1.

Genes: WP_004845950.1, WP_004846756.1, WP_009243634.1, WP_004845952.1, WP_004847761.1, WP_009321339.1, WP_004845370.1, WP_004845711.1, WP_004846573.1, WP_004847921.1, WP_009242435.1, WP_009320701.1, WP_009242706.1, WP_009242997.1, WP_004846514.1, WP_004844913.1, WP_004846571.1, WP_004845899.1, WP_004847876.1, WP_009242493.1, WP_004847719.1, WP_004846513.1, WP_004846882.1, WP_004847596.1, WP_004845362.1, WP_004845926.1, WP_009242404.1